One subsystem of KBase model GCF_000196835.1, a genome-scale metabolic model of Amycolatopsis mediterranei U32: 20 reactions and 48 genes.
The model file names no subsystems; reactions are grouped by the subsystem or pathway that their identifiers have in BiGG, VMH, KEGG or MetaCyc, so a group may be only a fragment of its pathway.

- NAD + Glycerate <=> NADH + H+ + Tartronate semialdehyde in the cytosol. (R)-Glycerate:NAD+ oxidoreductase (EC 1.1.1.60), encoded by AMED_7266 and AMED_4581.
- Hydroxypyruvate <=> Tartronate semialdehyde in the cytosol. hydroxypyruvate aldose-ketose-isomerase (EC 5.3.1.22), encoded by AMED_4580.
- NADP + Glycerate <=> NADPH + H+ + Tartronate semialdehyde in the cytosol. (R)-Glycerate:NADP+ oxidoreductase (EC 1.1.1.60), encoded by AMED_7266 and AMED_4581.
- Isocitrate <=> Succinate + Glyoxalate in the cytosol. isocitrate glyoxylate-lyase (succinate-forming) (EC 4.1.3.1), encoded by AMED_1638.
- NADP + Glycolate <=> NADPH + Glyoxalate + H+ in the cytosol. Glycolate:NADP+ oxidoreductase (EC 1.1.1.26, 1.1.1.79), encoded by AMED_1850.
- NAD + Glycolate <=> NADH + Glyoxalate + H+ in the cytosol. Glycolate:NAD+ oxidoreductase (EC 1.1.1.26, 1.1.1.29, 1.1.99.14), encoded by AMED_1850.
- H2O + NAD + Glyoxalate <=> NADH + 2 H+ + Oxalate in the cytosol. aldehyde dehydrogenase (glyoxylate, NAD), encoded by AMED_3833 and AMED_4265 and AMED_0778 and AMED_0880 and AMED_3272 and AMED_3840 and AMED_6848 and AMED_4110 and AMED_0881 and AMED_7209 and AMED_7134 and AMED_1195 and AMED_1401 and AMED_6208 and AMED_9053 and AMED_2475 and AMED_0072.
- 2 Glyoxalate + H+ => CO2 + Tartronate semialdehyde in the cytosol. glyoxylate carboxy-lyase (dimerizing; tartronate-semialdehyde-forming) (EC 4.1.1.47), encoded by AMED_4582.
- 4-Hydroxy-2-oxoglutarate <=> Pyruvate + Glyoxalate in the cytosol. 4-hydroxy-2-oxoglutarate glyoxylate-lyase (pyruvate-forming) (EC 4.1.3.16, 4.1.3.42), encoded by AMED_7720 and AMED_2348.
- Malyl-CoA <=> Acetyl-CoA + Glyoxalate in the cytosol. (3S)-3-carboxy-3-hydroxypropanoyl-CoA glyoxylate-lyase (acetyl-CoA-forming) (EC 4.1.3.24), encoded by AMED_0079.
- Tartrate => H2O + Oxaloacetate in the cytosol. (R,R)-tartrate hydro-lyase (oxaloacetate-forming) (EC 4.2.1.32), encoded by AMED_7279 or AMED_7278.
- NADP + (R)-3-Hydroxybutanoyl-CoA <=> NADPH + H+ + Acetoacetyl-CoA in the cytosol. (R)-3-Hydroxybutanoyl-CoA:NADP+ oxidoreductase (EC 1.1.1.36), encoded by AMED_4941.
- 2 H2O2 => 2 H2O + O2 in the cytosol. hydrogen-peroxide:hydrogen-peroxide oxidoreductase (EC 1.11.1.21, 1.11.1.6), encoded by AMED_4105 and AMED_5646 and AMED_3061.
- NAD + Tartrate <=> NADH + H+ + Oxaloglycolate in the cytosol. tartrate dehydrogenase (EC 1.1.1.93), encoded by AMED_7876.
- NAD + meso-Tartrate <=> NADH + H+ + Oxaloglycolate in the cytosol. meso-Tartaric acid:NAD+ oxidoreductase (EC 1.1.1.93), encoded by AMED_7876.
- H2O + 10-Formyltetrahydrofolate => Formate + H+ + Tetrahydrofolate in the cytosol. 10-Formyltetrahydrofolate amidohydrolase (EC 3.5.1.10), encoded by AMED_7549 and AMED_0445.
- NAD + Formate => NADH + CO2 in the cytosol. Formate:NAD+ oxidoreductase (EC 1.17.1.9, 1.2.1.2), encoded by (AMED_6728 and AMED_4577) or (AMED_5738 and AMED_3205) or (AMED_5740 and AMED_3203) or (AMED_4567 and AMED_6733).
- 2 L-Glutamate + 2 Oxidizedferredoxin <=> 2-Oxoglutarate + L-Glutamine + 2 H+ + 2 Reducedferredoxin in the cytosol. L-Glutamate:ferredoxin oxidoreductase (transaminating) (EC 1.4.7.1), encoded by AMED_3539 and AMED_4752.
- H2O + NAD + Glycolaldehyde => NADH + 2 H+ + Glycolate in the cytosol. glycolaldehyde:NAD+ oxidoreductase (EC 1.2.1.21), no gene assigned.
- O2 + Glycolate => H2O2 + Glyoxalate in the cytosol. Glycolate:oxygen 2-oxidoreductase (EC 1.1.3.15), encoded by AMED_1993 and AMED_7883 and AMED_9125.

Genes: AMED_7266, AMED_4581, AMED_1638, AMED_7279, AMED_7278, AMED_1850, AMED_4580, AMED_4941, AMED_3833, AMED_4265, AMED_0778, AMED_0880, AMED_3272, AMED_3840, AMED_6848, AMED_4110, AMED_0881, AMED_7209, AMED_7134, AMED_1195, AMED_1401, AMED_6208, AMED_9053, AMED_2475, AMED_0072, AMED_4105, AMED_5646, AMED_3061, AMED_4582, AMED_7876, AMED_1993, AMED_7883, AMED_9125, AMED_7720, AMED_2348, AMED_7549, AMED_0445, AMED_3539, AMED_4752, AMED_6728, AMED_4577, AMED_5738, AMED_3205, AMED_5740, AMED_3203, AMED_4567, AMED_6733, AMED_0079

Subsystem: Glyoxylate and dicarboxylate metabolism